Cardiolipin Biosynthesis CL(i-14:0/22:0/i-22:0/i-22:0) (PW255162)

Organism: Homo sapiens
Category: Metabolic

Summary
Cardiolipin (CL) is an important component of the inner mitochondrial membrane where it constitutes about 20% of the total lipid composition. It is essential for the optimal function of numerous enzymes that are involved in mitochondrial energy metabolism (Wikipedia). Cardiolipin biosynthesis occurs mainly in the mitochondria, but there also exists an alternative synthesis route for CDP-diacylglycerol that takes place in the endoplasmic reticulum. This second route may supplement this pathway. All membrane-localized enzymes are coloured dark green in the image. First, dihydroxyacetone phosphate (or glycerone phosphate) from glycolysis is used by the cytosolic enzyme glycerol-3-phosphate dehydrogenase [NAD(+)] to synthesize sn-glycerol 3-phosphate. Second, the mitochondrial outer membrane enzyme glycerol-3-phosphate acyltransferase esterifies an acyl-group to the sn-1 position of sn-glycerol 3-phosphate to form 1-acyl-sn-glycerol 3-phosphate (lysophosphatidic acid or LPA). Third, the enzyme 1-acyl-sn-glycerol-3-phosphate acyltransferase converts LPA into phosphatidic acid (PA or 1,2-diacyl-sn-glycerol 3-phosphate) by esterifying an acyl-group to the sn-2 position of the glycerol backbone. PA is then transferred to the inner mitochondrial membrane to continue cardiolipin synthesis. Fourth, magnesium-dependent phosphatidate cytidylyltransferase catalyzes the conversion of PA into CDP-diacylglycerol. Fifth, CDP-diacylglycerol--glycerol-3-phosphate 3-phosphatidyltransferase synthesizes phosphatidylglycerophosphate (PGP). Sixth, phosphatidylglycerophosphatase and protein-tyrosine phosphatase dephosphorylates PGP to form phosphatidylglycerol (PG). Last, cardiolipin synthase catalyzes the synthesis of cardiolipin by transferring a phosphatidyl group from a second CDP-diacylglycerol to PG. It requires a divalent metal cation cofactor.

Proteins
Glycerol-3-phosphate dehydrogenase [NAD(+)], cytoplasmic (GPD1, P21695); 1-Acyl-sn-glycerol-3-phosphate acyltransferase epsilon (AGPAT5, Q9NUQ2); Phosphatidate cytidylyltransferase 2 (CDS2, O95674); CDP-diacylglycerol--glycerol-3-phosphate 3-phosphatidyltransferase, mitochondrial (PGS1, Q32NB8); Phosphatidylglycerophosphatase and protein-tyrosine phosphatase 1 (PTPMT1, Q8WUK0); Cardiolipin synthase (CRLS1, Q9UJA2); Glycerol-3-phosphate acyltransferase

Genes in the diagram
GPAM

Metabolites
CDP-DG(i-22:0/i-22:0); Coenzyme A; Cytidine monophosphate; Cytidine triphosphate; Dihydroxyacetone phosphate; Docosanoyl-CoA; Glycerol 3-phosphate; Hydrogen Ion; Isotetradecanoyl-CoA; LysoPA(i-14:0/0:0); NAD; NADH; PG(16:0/16:0); Phosphate; Pyrophosphate; Water

Reactions among these elements
1. Dihydroxyacetone phosphate + NADH => Glycerol 3-phosphate + NAD; catalyst: Glycerol-3-phosphate dehydrogenase [NAD(+)], cytoplasmic (GPD1)
2. Isotetradecanoyl-CoA + Glycerol 3-phosphate => Coenzyme A + LysoPA(i-14:0/0:0); catalyst: Glycerol-3-phosphate acyltransferase (GPAM)

References
PMID 16678169, PMID 21173190, PMID 22409430, PMID 18238778